Metabolic pathways - Primulina eburnea (part 12 of 12)
KEGG pathway pebu01100
Organism: Primulina eburnea (Eukaryotes > Plants > Eudicots > African violet family)
The steps and any description are KEGG's general ones. This genome's genes are matched to them by orthology.

## Further reactions
Selenohomocysteine <=> L-Selenomethionine. Selenohomocysteine + 5-Methyltetrahydropteroyltri-L-glutamate <=> L-Selenomethionine + Tetrahydropteroyltri-L-glutamate (R09365, EC 2.1.1.14). Catalysed by 5-methyltetrahydropteroyltriglutamate--homocysteine methyltransferase: 140825778, 140839717, 140842666.
L-Selenomethionine <=> Methaneselenol. L-Selenomethionine + H2O <=> Methaneselenol + Ammonia + 2-Oxobutanoate (R04770, EC 4.4.1.11). Catalysed by methionine-gamma-lyase: 140825247, 140832157.
L-Selenomethionine <=> Se-Methylselenomethionine. S-Adenosyl-L-methionine + L-Selenomethionine <=> S-Adenosyl-L-homocysteine + Se-Methylselenomethionine (R04772, EC 2.1.1.12). Catalysed by methionine S-methyltransferase: 140812161, 140842009.
L-Selenomethionine <=> Selenomethionyl-tRNA(Met). ATP + L-Selenomethionine + tRNA(Met) <=> AMP + Diphosphate + Selenomethionyl-tRNA(Met) (R04773, EC 6.1.1.10). Catalysed by methionyl-tRNA synthetase: 140821218, 140821535, 140823083, 140827777, 140833058.
GA1 <=> GA2. GA1 + H2O <=> GA2 + D-Galactose (R05112, EC 3.2.1.23). Catalysed by beta-galactosidase: 140803513.
GA2 <=> Lactosylceramide. GA2 + H2O <=> Lactosylceramide + N-Acetyl-D-galactosamine (R03492, EC 3.2.1.52). Catalysed by hexosaminidase: 140804912, 140810067, 140821231, 140824285.
Guanosine 3'-phosphate <=> Guanosine. Guanosine 3'-phosphate + H2O <=> Guanosine + Orthophosphate (R02148, EC 3.1.3.6). Catalysed by 5'/3'-nucleotidase: 140829201, 140829202, 140830691, 140834924.
trans-3-Chloroacrylic acid <=> trans-3-Chloroallyl aldehyde. trans-3-Chloroallyl aldehyde + H2O <=> trans-3-Chloroacrylic acid + 2 H+ (R05237, EC 1.2.1.3). Catalysed by aldehyde dehydrogenase (NAD+): 140806816, 140819682, 140822828, 140832861, 140832908, 140837425, 140840283.
trans-3-Chloroallyl aldehyde <=> trans-3-Chloro-2-propene-1-ol. trans-3-Chloro-2-propene-1-ol + NAD+ <=> trans-3-Chloroallyl aldehyde + NADH + H+ (R05233, EC 1.1.1.1). Catalysed by S-(hydroxymethyl)glutathione dehydrogenase / alcohol dehydrogenase: 140807558, 140808012, 140816506, 140827955, 140830461.
cis-3-Chloroacrylic acid <=> cis-3-Chloroallyl aldehyde. cis-3-Chloroallyl aldehyde + H2O <=> cis-3-Chloroacrylic acid + 2 H+ (R05238, EC 1.2.1.3). Catalysed by aldehyde dehydrogenase (NAD+): 140806816, 140819682, 140822828, 140832861, 140832908, 140837425, 140840283.
cis-3-Chloroallyl aldehyde <=> cis-3-Chloro-2-propene-1-ol. cis-3-Chloro-2-propene-1-ol + NAD+ <=> cis-3-Chloroallyl aldehyde + NADH + H+ (R05234, EC 1.1.1.1). Catalysed by S-(hydroxymethyl)glutathione dehydrogenase / alcohol dehydrogenase: 140807558, 140808012, 140816506, 140827955, 140830461.
Chloroacetic acid <=> Chloroacetaldehyde. Chloroacetaldehyde + NAD+ + H2O <=> Chloroacetic acid + NADH + H+ (R05286, EC 1.2.1.3). Catalysed by aldehyde dehydrogenase (NAD+): 140806816, 140819682, 140822828, 140832861, 140832908, 140837425, 140840283.
1-Phosphatidyl-1D-myo-inositol 3,5-bisphosphate <=> 1-Phosphatidyl-1D-myo-inositol 3-phosphate. ATP + 1-Phosphatidyl-1D-myo-inositol 3-phosphate <=> ADP + 1-Phosphatidyl-1D-myo-inositol 3,5-bisphosphate (R05802, EC 2.7.1.150). Catalysed by 1-phosphatidylinositol-3-phosphate 5-kinase: 140825658, 140825815, 140829174, 140832545, 140834298, 140834903.
L-Allothreonine <=> Glycine. L-Allothreonine <=> Glycine + Acetaldehyde (R06171, EC 4.1.2.48). Catalysed by threonine aldolase: 140804324, 140804325.
Kaempferol <=> Quercetin. Kaempferol + [Reduced NADPH---hemoprotein reductase] + Oxygen <=> Quercetin + [Oxidized NADPH---hemoprotein reductase] + H2O (R06538, EC 1.14.14.82). Catalysed by flavonoid 3'-monooxygenase: 140807469, 140822925.
(-)-Epicatechin <=> Cyanidin. (-)-Epicatechin + 2 NADP+ <=> Cyanidin + 2 NADPH + H+ (R06542, EC 1.3.1.77). Catalysed by anthocyanidin reductase: 140838804.
Cyanidin <=> Leucocyanidin. Cyanidin + Succinate + CO2 + 2 H2O <=> Leucocyanidin + 2-Oxoglutarate + Oxygen + H+ (R05036, EC 1.14.20.4). Catalysed by anthocyanidin synthase: 140808290.
Leucocyanidin <=> Taxifolin. Leucocyanidin + NADP+ <=> Taxifolin + NADPH + H+ (R03636, EC 1.1.1.219). Catalysed by bifunctional dihydroflavonol 4-reductase/flavanone 4-reductase: 140823007.
Leucocyanidin <=> Taxifolin. Leucocyanidin + 2-Oxoglutarate + Oxygen <=> Taxifolin + Succinate + CO2 + H2O (R05723, EC 1.14.20.4). Catalysed by anthocyanidin synthase: 140808290.
1-(1-Alkenyl)-sn-glycero-3-phosphoethanolamine <=> O-1-Alk-1-enyl-2-acyl-sn-glycero-3-phosphoethanolamine. O-1-Alk-1-enyl-2-acyl-sn-glycero-3-phosphoethanolamine + H2O <=> 1-(1-Alkenyl)-sn-glycero-3-phosphoethanolamine + Carboxylate (R07379, EC 3.1.1.4). Catalysed by secretory phospholipase A2: 140839691, 140842684; TAG lipase / steryl ester hydrolase / phospholipase A2 / LPA acyltransferase: 140802880, 140825331, 140832236.
Teasterone <=> Cathasterone. Cathasterone + Oxygen + Reduced acceptor <=> Teasterone + H2O + Acceptor (R07431, EC 1.14.-.-). Catalysed by 3-epi-6-deoxocathasterone 23-monooxygenase: 140803053; 3-epi-6-deoxocathasterone 23-monooxygenase: 140803974.
Cathasterone <=> 6-Oxocampestanol. 6-Oxocampestanol + Oxygen + NADPH <=> Cathasterone + NADP+ + H2O (R07430, EC 1.14.13.-). Catalysed by steroid 22S-hydroxylase: 140841697.
Campestanol <=> 6-Deoxocathasterone. Campestanol + Oxygen + [Reduced NADPH---hemoprotein reductase] <=> 6-Deoxocathasterone + [Oxidized NADPH---hemoprotein reductase] + H2O (R07454, EC 1.14.14.178). Catalysed by steroid 22S-hydroxylase: 140841697; steroid 22S-hydroxylase: 140814479, 140837620.
Typhasterol <=> Castasterone. Typhasterol + NADPH + H+ + Oxygen <=> Castasterone + NADP+ + H2O (R07470, EC 1.14.-.-). Catalysed by typhasterol/6-deoxotyphasterol 2alpha-hydroxylase: 140829185.
Abscisic acid glucose ester <=> Abscisate. Abscisate + UDP-glucose <=> Abscisic acid glucose ester + UDP (R07575, EC 2.4.1.263). Catalysed by abscisate beta-glucosyltransferase: 140812869.
9-cis-Retinol <=> 9-cis-Retinal. 9-cis-Retinol + NADP+ <=> 9-cis-Retinal + NADPH + H+ (R08383, EC 1.1.1.-). Catalysed by dehydrogenase/reductase SDR family member 4: 140804913, 140822210.
N-Acetyl-D-galactosamine <=> N-Acetyl-alpha-D-galactosamine 1-phosphate. N-Acetyl-D-galactosamine + ATP <=> N-Acetyl-alpha-D-galactosamine 1-phosphate + ADP (R08967, EC 2.7.1.157). Catalysed by N-acetylgalactosamine kinase: 140814248, 140827519, 140830800.
7(1)-Hydroxychlorophyll a <=> Chlorophyll b. 7(1)-Hydroxychlorophyll a + NAD+ <=> Chlorophyll b + NADH + H+ (R09069, EC 1.1.1.294). Catalysed by chlorophyll(ide) b reductase: 140825419, 140826798, 140832290.
Chlorophyll b <=> Chlorophyllide b. Chlorophyllide b + Phytyl diphosphate <=> Chlorophyll b + Diphosphate (R09067, EC 2.5.1.62). Catalysed by chlorophyll/bacteriochlorophyll a synthase: 140804693, 140842481.
Chlorophyll b <=> Chlorophyllide b. Chlorophyll b + H2O <=> Chlorophyllide b + Phytol (R09068, EC 3.1.1.14). Catalysed by chlorophyllase: 140830671, 140834152.
7(1)-Hydroxychlorophyll a <=> Chlorophyll b. 7(1)-Hydroxychlorophyll a + NADP+ <=> Chlorophyll b + NADPH + H+ (R09070, EC 1.1.1.294). Catalysed by chlorophyll(ide) b reductase: 140825419, 140826798, 140832290.
7(1)-Hydroxychlorophyll a <=> Chlorophyll a. 7(1)-Hydroxychlorophyll a + 2 Reduced ferredoxin + 2 H+ <=> Chlorophyll a + 2 Oxidized ferredoxin + H2O (R09071, EC 1.17.7.2). Catalysed by 7-hydroxymethyl chlorophyll a reductase: 140827821.
Links Long-chain acyl-CoA and CoA. Long-chain acyl-CoA + H2O <=> Long-chain fatty acid + CoA (R09450, EC 3.1.2.2). Catalysed by acyl-coenzyme A thioesterase 1/2/4: 140811628.
Leukotriene C4 <=> Leukotriene D4. Leukotriene C4 + H2O <=> Leukotriene D4 + L-Glutamate (R09875, EC 3.4.19.14). Catalysed by gamma-glutamyltranspeptidase / glutathione hydrolase / leukotriene-C4 hydrolase: 140803986, 140820959.
Linamarin <=> Acetone cyanohydrin. Linamarin + H2O <=> Acetone cyanohydrin + beta-D-Glucose (R10040, EC 3.2.1.21). Catalysed by beta-glucosidase: 140803636, 140817205, 140824542, 140826695, 140829137, 140839192, 140840116, 140840118, 140841344, 140842913; beta-glucosidase: 140808767, 140818220, 140821092, 140821226, 140825507, 140825779, 140832378, 140833433, 140833976, 140834101, 140838049, 140839345, 140840040, 140842366; beta-glucosidase: 140803336, 140812593, 140812595, 140822154.
Very-long-chain (3R)-3-hydroxyacyl-CoA <=> Very-long-chain 3-oxoacyl-CoA. Very-long-chain (3R)-3-hydroxyacyl-CoA + NADP+ <=> Very-long-chain 3-oxoacyl-CoA + NADPH + H+ (R10826, EC 1.1.1.330). Catalysed by 17beta-estradiol 17-dehydrogenase / very-long-chain 3-oxoacyl-CoA reductase: 140807985, 140816628, 140826543.
Very-long-chain (3R)-3-hydroxyacyl-CoA <=> Very-long-chain trans-2,3-dehydroacyl-CoA. Very-long-chain (3R)-3-hydroxyacyl-CoA <=> Very-long-chain trans-2,3-dehydroacyl-CoA + H2O (R10827, EC 4.2.1.134). Catalysed by very-long-chain (3R)-3-hydroxyacyl-CoA dehydratase: 140803032, 140823782, 140841835, 140841850.
1-Phosphatidyl-1D-myo-inositol 3,5-bisphosphate <=> 1-Phosphatidyl-1D-myo-inositol 5-phosphate. 1-Phosphatidyl-1D-myo-inositol 3,5-bisphosphate + H2O <=> 1-Phosphatidyl-1D-myo-inositol 5-phosphate + Orthophosphate (R10928, EC 3.1.3.95). Catalysed by myotubularin-related protein 1/2: 140824159.
(S)-2-Aminobutanoate <=> 2-Oxobutanoate. (S)-2-Aminobutanoate + 2-Oxoglutarate <=> 2-Oxobutanoate + L-Glutamate (R10991, EC 2.6.1.42). Catalysed by branched-chain amino acid aminotransferase: 140806102, 140827628, 140841780.
(S)-2-Aminobutanoate <=> 2-Oxobutanoate. L-Alanine + 2-Oxobutanoate <=> Pyruvate + (S)-2-Aminobutanoate (R10992, EC 2.6.1.44). Catalysed by alanine-glyoxylate transaminase / (R)-3-amino-2-methylpropionate-pyruvate transaminase: 140823078, 140837007, 140839938.
(S)-2-Aminobutanoate <=> gamma-L-Glutamyl-L-2-aminobutyrate. ATP + L-Glutamate + (S)-2-Aminobutanoate <=> ADP + Orthophosphate + gamma-L-Glutamyl-L-2-aminobutyrate (R10993, EC 6.3.2.2). Catalysed by glutamate---cysteine ligase: 140806934, 140816277.
gamma-L-Glutamyl-L-2-aminobutyrate <=> Ophthalmate. ATP + gamma-L-Glutamyl-L-2-aminobutyrate + Glycine <=> ADP + Orthophosphate + Ophthalmate (R10994, EC 6.3.2.3). Catalysed by glutathione synthase: 140808975, 140841983.
1-Phosphatidyl-1D-myo-inositol 3,5-bisphosphate <=> 1-Phosphatidyl-1D-myo-inositol 3-phosphate. 1-Phosphatidyl-1D-myo-inositol 3,5-bisphosphate + H2O <=> 1-Phosphatidyl-1D-myo-inositol 3-phosphate + Orthophosphate (R12124, EC 3.1.3.-). Catalysed by phosphatidylinositol 3,5-bisphosphate 5-phosphatase: 140807261, 140810021, 140816765, 140818645, 140825822, 140830398, 140839673, 140842697.
(R)-3-(3,4-Dihydroxyphenyl)lactate <=> 3-(3,4-Dihydroxyphenyl)pyruvate. (R)-3-(3,4-Dihydroxyphenyl)lactate + NADP+ <=> 3-(3,4-Dihydroxyphenyl)pyruvate + NADPH + H+ (R12252, EC 1.1.1.237). Catalysed by hydroxyphenylpyruvate reductase: 140803482, 140819900.
Polyprenol <=> Dolichol. Dolichol + NADP+ <=> Polyprenol + NADPH + H+ (R12299, EC 1.3.1.94). Catalysed by 3-oxo-5-alpha-steroid 4-dehydrogenase 3 / polyprenol reductase: 140817716, 140828347.
Dolichol <=> Dolichyl phosphate. CTP + Dolichol <=> CDP + Dolichyl phosphate (R01018, EC 2.7.1.108). Catalysed by dolichol kinase: 140823156.
Dolichal <=> ditrans,polycis-Polyprenal. Dolichal + NADP+ <=> ditrans,polycis-Polyprenal + NADPH + H+ (R13444, EC 1.3.1.94). Catalysed by 3-oxo-5-alpha-steroid 4-dehydrogenase 3 / polyprenol reductase: 140817716, 140828347.
C22972 <=> C22966 + Hexadecanoic acid. C22972 + H2O <=> C22966 + Hexadecanoic acid (R12687, EC 3.-.-.-). Catalysed by GPI inositol-deacylase: 140806350.
C22966 <=> C22967. C22966 + H2O <=> C22967 + Unsaturated fatty acid (R13395, EC 3.1.1.-). Catalysed by post-GPI attachment to proteins factor 3: 140825863, 140841067.
Daidzin <=> Daidzein. Daidzin + H2O <=> Daidzein + beta-D-Glucose (R13051, EC 3.2.1.21). Catalysed by beta-glucosidase: 140808767, 140818220, 140821092, 140821226, 140825507, 140825779, 140832378, 140833433, 140833976, 140834101, 140838049, 140839345, 140840040, 140842366; beta-glucosidase: 140803336, 140812593, 140812595, 140822154.
Acyl-[acyl-carrier protein] + Malonyl-[acyl-carrier protein] <=> 3-Oxoacyl-[acyl-carrier protein] + CO2 + Acyl-carrier protein (R02768, EC 2.3.1.179). Catalysed by 3-oxoacyl-[acyl-carrier-protein] synthase II: 140803594, 140804187, 140804272, 140811961, 140815322, 140816509, 140825130, 140829118, 140832053.

## Other genes on the map
140816661: cytochrome b-c1 complex subunit Rieske-4, mitochondrial-like [K00411; EC 7.1.1.8]
140803468: cytochrome c1-2, heme protein, mitochondrial-like [K00413]
140806363: cytochrome c1-2, heme protein, mitochondrial-like isoform X1 [K00413]
140826800: cytochrome c1-2, heme protein, mitochondrial [K00413]
140813133: cytochrome b-c1 complex subunit 6-like [K00416]
140815030: cytochrome b-c1 complex subunit 6-like [K00416]
140823869: cytochrome b-c1 complex subunit 6-1, mitochondrial-like isoform X1 [K00416]
140840942: cytochrome b-c1 complex subunit 6-1, mitochondrial-like [K00416]
140825047: cytochrome b-c1 complex subunit 7-like [K00417]
140831984: cytochrome b-c1 complex subunit 7-like [K00417]
140834074: cytochrome b-c1 complex subunit 9 [K00419]
140842384: cytochrome b-c1 complex subunit 9-like [K00419]
140802995: plasma membrane ATPase 4-like [K01535; EC 7.1.2.1]
140803251: plasma membrane ATPase 3-like [K01535; EC 7.1.2.1]
140815671: plasma membrane ATPase 4-like isoform X1 [K01535; EC 7.1.2.1]
140816167: ATPase 8, plasma membrane-type-like [K01535; EC 7.1.2.1]
140818425: ATPase 8, plasma membrane-type-like [K01535; EC 7.1.2.1]
140818441: plasma membrane ATPase 4-like isoform X1 [K01535; EC 7.1.2.1]
140820158: plasma membrane ATPase 3-like [K01535; EC 7.1.2.1]
140822089: plasma membrane ATPase 1-like [K01535; EC 7.1.2.1]
140822860: plasma membrane ATPase 3 isoform X1 [K01535; EC 7.1.2.1]
140825385: ATPase 8, plasma membrane-type [K01535; EC 7.1.2.1]
140825983: ATPase 8, plasma membrane-type-like [K01535; EC 7.1.2.1]
140826023: plasma membrane ATPase 4 isoform X1 [K01535; EC 7.1.2.1]
140826514: plasma membrane ATPase 1-like [K01535; EC 7.1.2.1]
140829170: ATPase 10, plasma membrane-type isoform X1 [K01535; EC 7.1.2.1]
140831108: plasma membrane ATPase 4-like isoform X1 [K01535; EC 7.1.2.1]
140834973: ATPase 9, plasma membrane-type-like [K01535; EC 7.1.2.1]
140820539: ATP synthase subunit a, chloroplastic [K02108]
atpI (34730841): (RefSeq) ATP synthase CF0 subunit IV [K02108]
140807634: ATP synthase subunit b', chloroplastic-like [K02109]
140817333: LOW QUALITY PROTEIN: ATP synthase subunit b', chloroplastic-like [K02109]
atpF (34730783): (RefSeq) ATP synthase CF0 subunit I [K02109]
atpH (34730792): (RefSeq) ATP synthase CF0 subunit III [K02110]
atpA (34730888): (RefSeq) ATP synthase CF1 alpha subunit [K02111; EC 7.1.2.2, 7.2.2.1]
atpB (34730826): (RefSeq) ATP synthase CF1 beta subunit [K02112; EC 7.1.2.2, 7.2.2.1]
140827555: ATP synthase delta chain, chloroplastic-like [K02113]
140832825: ATP synthase delta chain, chloroplastic-like [K02113]
atpE (34730891): (RefSeq) ATP synthase CF1 epsilon subunit [K02114]
140814993: ATP synthase gamma chain, chloroplastic-like [K02115]
140829033: ATP synthase gamma chain, chloroplastic-like [K02115]
140834779: ATP synthase gamma chain, chloroplastic [K02115]
140810022: ATP synthase subunit beta, mitochondrial-like [K02133; EC 7.1.2.2]
140837235: ATP synthase subunit beta, mitochondrial [K02133; EC 7.1.2.2]
140807194: ATP synthase subunit delta', mitochondrial-like [K02134]
140819581: ATP synthase subunit delta', mitochondrial-like [K02134]
140826664: ATP synthase subunit delta', mitochondrial-like [K02134]
140805154: ATP synthase subunit epsilon, mitochondrial-like [K02135]
140841218: ATP synthase subunit epsilon, mitochondrial [K02135]
140819571: ATP synthase subunit gamma, mitochondrial [K02136]
140811645: ATP synthase subunit O, mitochondrial-like [K02137]
140814462: ATP synthase subunit O, mitochondrial-like [K02137]
140835092: ATP synthase subunit d, mitochondrial-like [K02138]
140839978: ATP synthase subunit d, mitochondrial-like [K02138]
140842414: ATP synthase subunit d, mitochondrial [K02138]
140818309: uncharacterized protein [K02140]
140818319: uncharacterized protein [K02140]
140822655: uncharacterized protein [K02140]
140825888: uncharacterized protein [K02140]
140833495: uncharacterized protein [K02140]
140839647: uncharacterized protein [K02140]
140805477: V-type proton ATPase subunit H-like [K02144]
140823189: V-type proton ATPase subunit H [K02144]
140808823: V-type proton ATPase catalytic subunit A-like [K02145; EC 7.1.2.2]
140823505: V-type proton ATPase subunit d2 [K02146]
140841520: V-type proton ATPase subunit d2-like [K02146]
140818276: V-type proton ATPase subunit B2 [K02147]
140823758: V-type proton ATPase subunit B2-like [K02147]
140827057: V-type proton ATPase subunit B2-like [K02147]
140841816: V-type proton ATPase subunit B2-like isoform X1 [K02147]
140829282: V-type proton ATPase subunit C-like [K02148]
140834997: V-type proton ATPase subunit C-like [K02148]
140818094: V-type proton ATPase subunit D-like [K02149]
140842695: V-type proton ATPase subunit D-like [K02149]
140810683: uncharacterized protein [K02150]
140831061: V-type proton ATPase subunit E [K02150]
140834087: V-type proton ATPase subunit E-like [K02150]
140841345: V-type proton ATPase subunit E-like [K02150]
140804048: V-type proton ATPase subunit F-like [K02151]
140840191: V-type proton ATPase subunit F-like [K02151]
140805164: V-type proton ATPase subunit G 1-like isoform X1 [K02152]
140819388: V-type proton ATPase subunit G-like [K02152]
140823395: V-type proton ATPase subunit G 1-like [K02152]
140828935: V-type proton ATPase subunit e1-like [K02153]
140833557: V-type proton ATPase subunit e1 [K02153]
140817680: V-type proton ATPase subunit a3-like [K02154]
140827014: V-type proton ATPase subunit a3-like isoform X1 [K02154]
140839957: V-type proton ATPase subunit a1 [K02154]
140842439: V-type proton ATPase subunit a1-like isoform X1 [K02154]
140807617: V-type proton ATPase 16 kDa proteolipid subunit-like [K02155]
140823771: V-type proton ATPase 16 kDa proteolipid subunit [K02155]
140825753: V-type proton ATPase 16 kDa proteolipid subunit-like [K02155]
140832657: V-type proton ATPase 16 kDa proteolipid subunit [K02155]
140840750: V-type proton ATPase 16 kDa proteolipid subunit [K02155]
140841827: V-type proton ATPase 16 kDa proteolipid subunit [K02155]
140841842: V-type proton ATPase 16 kDa proteolipid subunit [K02155]
140826350: cytochrome c oxidase assembly protein COX11, mitochondrial isoform X1 [K02258]
140813007: cytochrome c oxidase copper chaperone 2-like [K02260]
140803465: putative cytochrome c oxidase subunit 5b-like [K02265]
140805295: cytochrome c oxidase subunit 5b-2, mitochondrial-like isoform X1 [K02265]
140805571: uncharacterized protein [K02265]
140820079: cytochrome c oxidase subunit 5b-1, mitochondrial-like [K02265]
140822965: cytochrome c oxidase subunit 5b-1, mitochondrial-like isoform X1 [K02265]
140806098: cytochrome c oxidase subunit 6a, mitochondrial [K02266]
140810125: cytochrome c oxidase subunit 6a, mitochondrial-like [K02266]
140825946: putative cytochrome c oxidase subunit 6b-like [K02267]
140826015: cytochrome c oxidase subunit 6b-2 [K02267]
140827618: uncharacterized protein [K02267]
140832767: uncharacterized protein [K02267]
petA (34730810): (RefSeq) cytochrome f [K02634]
petB (34730843): (RefSeq) cytochrome b6 [K02635]
petD (34730819): (RefSeq) cytochrome b6/f complex subunit IV [K02637]
140808215: plastocyanin-like [K02638]
140820313: plastocyanin-like [K02638]
140837347: plastocyanin-like [K02638]
140823181: ferredoxin, root R-B1-like [K02639]
140823887: ferredoxin-like [K02639]
140840015: ferredoxin, root R-B1-like [K02639]
140842382: ferredoxin, root R-B2-like [K02639]
petG (34730865): (RefSeq) cytochrome b6/f complex subunit V [K02640]
140821451: ferredoxin--NADP reductase, root isozyme, chloroplastic-like [K02641; EC 1.18.1.2]
140823653: ferredoxin--NADP reductase, leaf-type isozyme, chloroplastic-like [K02641; EC 1.18.1.2]
140838357: ferredoxin--NADP reductase, leaf-type isozyme, chloroplastic isoform X1 [K02641; EC 1.18.1.2]
140838673: ferredoxin--NADP reductase, root-type isozyme, chloroplastic-like [K02641; EC 1.18.1.2]
140841742: ferredoxin--NADP reductase, leaf-type isozyme, chloroplastic-like [K02641; EC 1.18.1.2]
140830695: photosystem I reaction center subunit II, chloroplastic-like [K02692]
140833836: photosystem I reaction center subunit II, chloroplastic-like [K02692]
140810582: photosystem I reaction center subunit IV, chloroplastic-like [K02693]
140830966: photosystem I reaction center subunit IV, chloroplastic isoform X1 [K02693]
140840251: photosystem I reaction center subunit IV, chloroplastic-like [K02693]
140838638: photosystem I reaction center subunit III, chloroplastic [K02694]
140822978: photosystem I reaction center subunit VI, chloroplastic-like [K02695]
psaI (34730789): (RefSeq) photosystem I subunit VIII [K02696]
psaJ (34730878): (RefSeq) photosystem I subunit IX [K02697]
140804226: photosystem I reaction center subunit psaK, chloroplastic [K02698]
140830916: photosystem I reaction center subunit XI, chloroplastic-like [K02699]
140833987: photosystem I reaction center subunit XI, chloroplastic [K02699]
140821837: photosystem I reaction center subunit N, chloroplastic-like [K02701]
140822088: photosystem I reaction center subunit N, chloroplastic-like [K02701]
140826396: photosystem I reaction center subunit N, chloroplastic-like [K02701]
140838336: photosystem I reaction center subunit N, chloroplastic-like [K02701]
psbB (34730780): (RefSeq) photosystem II 47 kDa protein [K02704]
psbC (34730796): (RefSeq) photosystem II CP43 chlorophyll apoprotein [K02705]
psbE (34730854): (RefSeq) photosystem II cytochrome b559 alpha subunit [K02707]
psbF (34730855): (RefSeq) photosystem II cytochrome b559 beta subunit [K02708]
psbH (34730850): (RefSeq) photosystem II phosphoprotein [K02709]
psbI (34730847): (RefSeq) photosystem II protein I [K02710]
psbJ (34730801): (RefSeq) photosystem II protein J [K02711]
psbK (34730887): (RefSeq) photosystem II protein K [K02712]
psbL (34730851): (RefSeq) photosystem II protein L [K02713]
psbM (34730864): (RefSeq) photosystem II protein M [K02714]
140823574: oxygen-evolving enhancer protein 1, chloroplastic [K02716]
140841598: oxygen-evolving enhancer protein 1, chloroplastic-like [K02716]
140808786: oxygen-evolving enhancer protein 2, chloroplastic-like [K02717]
140819783: psbP-like protein 1, chloroplastic [K02717]
140841656: oxygen-evolving enhancer protein 2, chloroplastic-like [K02717]
psbT (34730784): (RefSeq) photosystem II protein T [K02718]
140810743: photosystem II reaction center W protein, chloroplastic-like [K02721]
140831636: photosystem II reaction center W protein, chloroplastic-like [K02721]
140816629: photosystem II reaction center proteins PsbY, chloroplastic-like [K02723]
140819605: photosystem II reaction center proteins PsbY, chloroplastic-like [K02723]
140837110: photosystem II reaction center proteins PsbY, chloroplastic-like [K02723]
lhbA (34730866): (RefSeq) LhbA [K02724]
140838883: photosystem II 10 kDa polypeptide, chloroplastic [K03541]
140808811: photosystem II 22 kDa protein, chloroplastic-like isoform X1 [K03542]
140824650: photosystem II 22 kDa protein 2, chloroplastic [K03542]
140825688: photosystem II 22 kDa protein 2, chloroplastic-like [K03542]
140840229: photosystem II 22 kDa protein, chloroplastic-like [K03542]
140840501: photosystem II 22 kDa protein, chloroplastic-like [K03542]
140805311: V-type proton ATPase subunit c''2 [K03661]
140819786: V-type proton ATPase subunit c''2-like [K03661]
140824115: V-type proton ATPase subunit c''2-like [K03661]
petN (34730869): (RefSeq) cytochrome b6/f complex subunit VIII [K03689]
140803658: LOW QUALITY PROTEIN: internal alternative NAD(P)H-ubiquinone oxidoreductase A2, mitochondrial-like [K03885; EC 1.6.5.9]
140812277: external alternative NAD(P)H-ubiquinone oxidoreductase B2, mitochondrial-like [K03885; EC 1.6.5.9]
140822026: internal alternative NAD(P)H-ubiquinone oxidoreductase A1, mitochondrial-like [K03885; EC 1.6.5.9]
140830921: external alternative NAD(P)H-ubiquinone oxidoreductase B4, mitochondrial-like [K03885; EC 1.6.5.9]
140833972: external alternative NAD(P)H-ubiquinone oxidoreductase B4, mitochondrial-like [K03885; EC 1.6.5.9]
140836629: LOW QUALITY PROTEIN: external alternative NAD(P)H-ubiquinone oxidoreductase B1, mitochondrial-like [K03885; EC 1.6.5.9]
140838592: external alternative NAD(P)H-ubiquinone oxidoreductase B1, mitochondrial-like isoform X1 [K03885; EC 1.6.5.9]
140840028: internal alternative NAD(P)H-ubiquinone oxidoreductase A1, mitochondrial-like [K03885; EC 1.6.5.9]
140826440: NADH dehydrogenase [ubiquinone] iron-sulfur protein 4, mitochondrial-like [K03937]
140823623: NADH dehydrogenase [ubiquinone] iron-sulfur protein 5-B [K03938]
140841650: NADH dehydrogenase [ubiquinone] iron-sulfur protein 5-B-like [K03938]
140816173: NADH dehydrogenase [ubiquinone] iron-sulfur protein 6, mitochondrial [K03939]
140839948: NADH dehydrogenase [ubiquinone] 1 alpha subcomplex subunit 1-like [K03945]
140842450: NADH dehydrogenase [ubiquinone] 1 alpha subcomplex subunit 1-like [K03945]
140830974: NADH dehydrogenase [ubiquinone] 1 alpha subcomplex subunit 2 [K03946]
140816038: probable NADH dehydrogenase [ubiquinone] 1 alpha subcomplex subunit 5, mitochondrial [K03949]
140817141: probable NADH dehydrogenase [ubiquinone] 1 alpha subcomplex subunit 5, mitochondrial [K03949]
140810052: NADH dehydrogenase [ubiquinone] 1 alpha subcomplex subunit 6 [K03950]
140812499: NADH dehydrogenase [ubiquinone] 1 alpha subcomplex subunit 6-like [K03950]
140805075: NADH dehydrogenase [ubiquinone] 1 alpha subcomplex subunit 8-B-like [K03952]
140805143: NADH dehydrogenase [ubiquinone] 1 alpha subcomplex subunit 8-B-like [K03952]
140831036: NADH dehydrogenase [ubiquinone] 1 alpha subcomplex subunit 9, mitochondrial [K03953]
140823073: acyl carrier protein 2, mitochondrial [K03955]
140823397: acyl carrier protein 1, mitochondrial [K03955]
140836041: acyl carrier protein 3, mitochondrial [K03955]
140816830: NADH dehydrogenase [ubiquinone] 1 beta subcomplex subunit 7 [K03963]
140814192: NADH dehydrogenase [ubiquinone] 1 beta subcomplex subunit 9-like [K03965]
140822512: NADH dehydrogenase [ubiquinone] 1 beta subcomplex subunit 9-like [K03965]
140803328: NADH dehydrogenase [ubiquinone] 1 beta subcomplex subunit 10-A-like [K03966]
140819796: NADH dehydrogenase [ubiquinone] 1 beta subcomplex subunit 10-B-like [K03966]
140821781: GPI transamidase component gaa1 [K05289]
140812850: uncharacterized protein [K05290]
140803146: uncharacterized protein [K05291]
140836646: uncharacterized protein [K05292]
140813820: uncharacterized protein isoform X1 [K05293]
140823900: cytochrome c isoform X1 [K08738]
140829928: cytochrome c-like [K08738]
140841997: cytochrome c-like [K08738]
140841998: cytochrome c-like [K08738]
140820986: photosynthetic NDH subunit of lumenal location 2, chloroplastic [K08901]
140829075: oxygen-evolving enhancer protein 3-2, chloroplastic-like [K08901]
140836065: photosynthetic NDH subunit of lumenal location 3, chloroplastic [K08901]
140812006: photosystem II repair protein PSB27-H1, chloroplastic-like [K08902]
140813960: photosystem II repair protein PSB27-H1, chloroplastic [K08902]
140804017: photosystem II reaction center PSB28 protein, chloroplastic-like [K08903]
140840244: photosystem II reaction center Psb28 protein-like [K08903]
140828966: photosystem I reaction center subunit V, chloroplastic-like [K08905]
140834715: photosystem I reaction center subunit V, chloroplastic-like [K08905]
140829153: LOW QUALITY PROTEIN: cytochrome c6, chloroplastic [K08906]
140805035: chlorophyll a-b binding protein 6, chloroplastic-like [K08907]
140823380: LOW QUALITY PROTEIN: chlorophyll a-b binding protein 6, chloroplastic-like [K08907]
140818622: photosystem I chlorophyll a/b-binding protein 6, chloroplastic-like [K08908]
140820063: chlorophyll a-b binding protein, chloroplastic [K08908]
140837086: chlorophyll a-b binding protein, chloroplastic-like [K08908]
140814056: chlorophyll a-b binding protein 8, chloroplastic-like [K08909]
140822369: chlorophyll a-b binding protein 8, chloroplastic [K08909]
140803263: chlorophyll a-b binding protein P4, chloroplastic-like [K08910]
140819521: LOW QUALITY PROTEIN: chlorophyll a-b binding protein 4, chloroplastic-like [K08910]
140832724: photosystem I chlorophyll a/b-binding protein 5, chloroplastic [K08911]
140804453: chlorophyll a-b binding protein 21, chloroplastic [K08912]
140804455: chlorophyll a-b binding protein 40, chloroplastic-like [K08912]
140804470: chlorophyll a-b binding protein 40, chloroplastic-like [K08912]
140804549: chlorophyll a-b binding protein 21, chloroplastic [K08912]
140804625: chlorophyll a-b binding protein 21, chloroplastic [K08912]
140804642: chlorophyll a-b binding protein 21, chloroplastic-like [K08912]
140804878: chlorophyll a-b binding protein 3C, chloroplastic-like [K08912]
140821617: chlorophyll a-b binding protein 3C, chloroplastic [K08912]
140821626: chlorophyll a-b binding protein 3C, chloroplastic [K08912]
140821640: chlorophyll a-b binding protein of LHCII type I, chloroplastic-like [K08912]
140836727: chlorophyll a-b binding protein 3, chloroplastic [K08912]
140838701: chlorophyll a-b binding protein 21, chloroplastic-like [K08912]
140813772: chlorophyll a-b binding protein 5, chloroplastic [K08913]
140830826: chlorophyll a-b binding protein 13, chloroplastic-like [K08914]
140833952: chlorophyll a-b binding protein 13, chloroplastic [K08914]
140818224: chlorophyll a-b binding protein CP29.1, chloroplastic-like [K08915]
140825605: chlorophyll a-b binding protein CP29.1, chloroplastic-like [K08915]
140826218: chlorophyll a-b binding protein CP29.1, chloroplastic-like [K08915]
140820320: chlorophyll a-b binding protein CP26, chloroplastic [K08916]
140823858: chlorophyll a-b binding protein CP24 10A, chloroplastic [K08917]
140841936: chlorophyll a-b binding protein CP24 10A, chloroplastic-like [K08917]
140810897: delta(12)-acyl-lipid-desaturase-like [K10256; EC 1.14.19.6, 1.14.19.22]
140825298: delta(12)-fatty-acid desaturase FAD2-like [K10256; EC 1.14.19.6, 1.14.19.22]
140830679: delta(12)-acyl-lipid-desaturase-like [K10256; EC 1.14.19.6, 1.14.19.22]
140832208: delta(12)-fatty-acid desaturase FAD2 [K10256; EC 1.14.19.6, 1.14.19.22]
140816384: probable NADH dehydrogenase [ubiquinone] 1 alpha subcomplex subunit 12 [K11352]
140813030: NADH dehydrogenase [ubiquinone] 1 alpha subcomplex subunit 13-B [K11353]
140813676: NADH dehydrogenase [ubiquinone] 1 alpha subcomplex subunit 13-B-like [K11353]
140832879: chlorophyll a-b binding protein 7, chloroplastic [K14172]
140834085: photosystem I subunit O [K14332]
140810818: alpha-(1,4)-fucosyltransferase [K14412; EC 2.4.1.65]
140819710: beta-1,3-galactosyltransferase GALT1-like [K14413; EC 2.4.1.-]
140820679: beta-1,3-galactosyltransferase GALT1-like [K14413; EC 2.4.1.-]
140830621: beta-1,3-galactosyltransferase GALT1-like [K14413; EC 2.4.1.-]
140837147: beta-1,3-galactosyltransferase GALT1-like [K14413; EC 2.4.1.-]
140807415: isoprenylcysteine alpha-carbonyl methylesterase ICME-like isoform X1 [K15889; EC 3.1.1.-]
140823559: isoprenylcysteine alpha-carbonyl methylesterase ICME-like [K15889; EC 3.1.1.-]
140834226: probable isoprenylcysteine alpha-carbonyl methylesterase ICMEL2 [K15889; EC 3.1.1.-]
140837877: isoprenylcysteine alpha-carbonyl methylesterase ICME-like [K15889; EC 3.1.1.-]
140838201: isoprenylcysteine alpha-carbonyl methylesterase ICME-like isoform X1 [K15889; EC 3.1.1.-]
140841593: isoprenylcysteine alpha-carbonyl methylesterase ICME-like [K15889; EC 3.1.1.-]
140809584: membrane-bound O-acyltransferase gup1 isoform X1 [K25162]

## Modules complete in this genome
Lysine biosynthesis, DAP aminotransferase pathway, aspartate => lysine (M00527)
Tocopherol/tocotorienol biosynthesis, homogentisate + phytyl/geranylgeranyl-PP => tocopherol/tocotorienol (M00112)
Jasmonic acid biosynthesis (M00113)
Valine/isoleucine biosynthesis, pyruvate => valine / 2-oxobutanoate => isoleucine (M00019)
Serine biosynthesis, glycerate-3P => serine (M00020)
Cysteine biosynthesis, serine => cysteine (M00021)
Shikimate pathway, phosphoenolpyruvate + erythrose-4P => chorismate (M00022)
Tryptophan biosynthesis, chorismate => tryptophan (M00023)
GABA (gamma-Aminobutyrate) shunt (M00027)
Riboflavin biosynthesis, plants and bacteria, GTP => riboflavin/FMN/FAD (M00125)
Ethylene biosynthesis, methionine => ethylene (M00368)
C10-C20 isoprenoid biosynthesis, bacteria (M00364)
C10-C20 isoprenoid biosynthesis, plants (M00366)
Histidine biosynthesis, PRPP => histidine (M00026)
Ornithine biosynthesis, glutamate => ornithine (M00028)
Pyrimidine degradation, uracil => beta-alanine, thymine => 3-aminoisobutanoate (M00046)
De novo purine biosynthesis, PRPP + glutamine => IMP (M00048)
Adenine ribonucleotide biosynthesis, IMP => ADP,ATP (M00049)
Guanine ribonucleotide biosynthesis, IMP => GDP,GTP (M00050)
Pyrimidine ribonucleotide biosynthesis, UMP => UDP/UTP,CDP/CTP (M00052)
Inositol phosphate metabolism, Ins(1,3,4)P3 => phytate (M00132)
Deoxyribonucleotide biosynthesis, ADP/GDP/CDP/UDP => dATP/dGTP/dCTP/dUTP (M00053)
Methionine salvage pathway (M00034)
Leucine degradation, leucine => acetoacetate + acetyl-CoA (M00036)
Tyrosine biosynthesis, chorismate => arogenate => tyrosine (M00040)
beta-Oxidation, acyl-CoA synthesis (M00086)
Flavanone biosynthesis, phenylalanine => naringenin (M00137)
Flavonoid biosynthesis, naringenin => pelargonidin (M00138)
C1-unit interconversion, prokaryotes (M00140)
N-glycan precursor biosynthesis (M00055)
Monolignol biosynthesis, phenylalanine/tyrosine => monolignol (M00039)
Tyrosine degradation, tyrosine => homogentisate (M00044)
Castasterone biosynthesis, plants, campesterol => castasterone (M00371)
NAD(P)H:quinone oxidoreductase, chloroplasts and cyanobacteria (M00145)
Citrate cycle, first carbon oxidation, oxaloacetate => 2-oxoglutarate (M00010)
Glyoxylate cycle (M00012)
Glycolysis, core module involving three-carbon compounds (M00002)
Gluconeogenesis, oxaloacetate => fructose-6P (M00003)
Pentose phosphate pathway (Pentose phosphate cycle) (M00004)
PRPP biosynthesis, ribose-5P => PRPP (M00005)
Pentose phosphate pathway, oxidative phase, glucose-6P => ribulose-5P (M00006)
Glycolysis (Embden-Meyerhof pathway), glucose => pyruvate (M00001)
Abscisic acid biosynthesis, plants, 9'-cis-neoxanthin/9-cis-violaxanthin => abscisic acid (M00372)
Ascorbate biosynthesis, plants, fructose-6P => ascorbate (M00114)
NAD biosynthesis, aspartate => quinolinate => NAD (M00115)
Glutathione biosynthesis, glutamate => glutathione (M00118)
Fatty acid elongation in endoplasmic reticulum (M00415)
Pentose phosphate pathway, non-oxidative phase, fructose-6P => ribose-5P (M00007)
Proline biosynthesis, glutamate => proline (M00015)
Methionine biosynthesis, aspartate => homoserine => methionine (M00017)
Threonine biosynthesis, aspartate => homoserine => threonine (M00018)
Coenzyme A biosynthesis, pantothenate => CoA (M00120)
Heme biosynthesis, plants and bacteria, glutamate => heme (M00121)
Biotin biosynthesis, pimeloyl-ACP/CoA => biotin (M00123)
C5 isoprenoid biosynthesis, mevalonate pathway (M00095)
C5 isoprenoid biosynthesis, non-mevalonate pathway (M00096)
Lycopene biosynthesis, geranylgeranyl-PP => lycopene (M00097)
Acylglycerol degradation (M00098)
Sphingosine biosynthesis (M00099)
Sphingosine degradation (M00100)
C4-dicarboxylic acid cycle, phosphoenolpyruvate carboxykinase type (M00170)
C4-dicarboxylic acid cycle, NAD - malic enzyme type (M00171)
C4-dicarboxylic acid cycle, NADP - malic enzyme type (M00172)
UDP-Glc biosynthesis, Glc => UDP-Glc (M00549)
Betaine biosynthesis, choline => betaine (M00555)
Glycine cleavage system (M00621)
Assimilatory nitrate reduction, nitrate => ammonia (M00531)
Photorespiration (M00532)
N-glycosylation by oligosaccharyltransferase (M00072)
N-glycan precursor trimming (M00073)
Isoleucine biosynthesis, threonine => 2-oxobutanoate => isoleucine (M00570)
F-type ATPase, prokaryotes and chloroplasts (M00157)
Leucine biosynthesis, 2-oxoisovalerate => 2-oxoisocaproate (M00432)
Pectin degradation (M00081)
Fatty acid biosynthesis, initiation (M00082)
Fatty acid biosynthesis, elongation (M00083)
Photosystem II (M00161)
CAM (Crassulacean acid metabolism), dark (M00168)
Pyruvate oxidation, pyruvate => acetyl-CoA (M00307)
beta-Oxidation (M00087)
Triacylglycerol biosynthesis (M00089)
Phosphatidylethanolamine (PE) biosynthesis, ethanolamine => PE (M00092)
Ceramide biosynthesis (M00094)
Photosystem I (M00163)
Reductive pentose phosphate cycle (Calvin cycle) (M00165)
CAM (Crassulacean acid metabolism), light (M00169)
Arginine biosynthesis, ornithine => arginine (M00844)
Glycogen biosynthesis, glucose-1P => glycogen/starch (M00854)
Lipoic acid biosynthesis, plants and bacteria, octanoyl-ACP => dihydrolipoyl-E2/H (M00881)
Lipoic acid biosynthesis, eukaryotes, octanoyl-ACP => dihydrolipoyl-H (M00882)
Molybdenum cofactor biosynthesis, GTP => molybdenum cofactor (M00880)
UDP-GlcNAc biosynthesis, eukaryotes, Fru-6P => UDP-GlcNAc (M00892)
Phenylalanine biosynthesis, chorismate => arogenate => phenylalanine (M00910)
Pyrimidine deoxyribonucleotide biosynthesis, UDP => dTTP (M00938)
Gibberellin A12 biosynthesis, plants, GAPP => GA12 (M00927)
Proline degradation, proline => glutamate (M00970)
Proline metabolism (M00972)
Phytosterol biosynthesis, squalene 2,3-epoxide => campesterol/sitosterol (M00917)
Phylloquinone biosynthesis, chorismate (+ phytyl-PP) => phylloquinol (M00932)
Plastoquinone biosynthesis, homogentisate + solanesyl-PP => plastoquinol (M00933)
Pyridoxal phosphate biosynthesis, R5P + glyceraldehyde-3P + glutamine => pyridoxal-P (M00916)
Thiamine biosynthesis, plants, AIR (+ NAD+) => TMP/thiamine/TPP (M00897)
Thiamine salvage pathway, HMP/HET => TMP (M00899)
Gibberellin A4/A1 biosynthesis, plants, GA12/GA53 => GA4/GA1 (M00928)
UDP-L-Ara biosynthesis, L-Ala => UDP-L-Ala (M00998)
GDP-L-Fuc biosynthesis, GDP-Man => GDP-L-Fuc (M01016)
UDP-Xyl/L-Ara biosynthesis, UDP-Glc => UDP-Xyl => UDP-L-Ala (M00997)
Lutein biosynthesis, plants, lycopene => lutein (M01040)
UDP-GlcA/GalA biosynthesis, UDP-Glc => UDP-GlcA => UDP-GalA (M00999)
Sulfoquinovosyldiacylglycerol (SQDG) biosynthesis, glucose-1P => SQDG (M01048)
UDP-L-Rha biosynthesis, UDP-Glc => UDP-L-Rha (M01021)
UDP-GlcA biosynthesis, myo-inositol => GlcA => UDP-GlcA (M00994)
Xanthophyll cycle (M01046)
UDP-GlcNAc biosynthesis, GlcNAc => UDP-GlcNAc (M01003)
GDP-Man biosynthesis, Man => GDP-Man (M01015)
Assimilatory sulfate reduction, plants, sulfate => H2S (M00987)
Zeaxanthin biosynthesis, lycopene => beta-carotene => zeaxanthin (M01045)
GDP-L-Fuc biosynthesis, L-Fuc => GDP-L-Fuc (M01001)
GDP-Man biosynthesis, Fru-6P => GDP-Man (M01000)
